Cardiolipin Biosynthesis CL(18:1(9Z)/22:5(4Z,7Z,10Z,13Z,16Z)/18:4(6Z,9Z,12Z,15Z)/18:2(9Z,12Z)) (SMP0293437, PW299063)

Organism: Mus musculus
Category: Metabolite Pathway / Metabolic
Propagated by homology from PW217686

Summary
Cardiolipin (CL) is an important component of the inner mitochondrial membrane where it constitutes about 20% of the total lipid composition. It is essential for the optimal function of numerous enzymes that are involved in mitochondrial energy metabolism (Wikipedia). Cardiolipin biosynthesis occurs mainly in the mitochondria, but there also exists an alternative synthesis route for CDP-diacylglycerol that takes place in the endoplasmic reticulum. This second route may supplement this pathway. All membrane-localized enzymes are coloured dark green in the image. First, dihydroxyacetone phosphate (or glycerone phosphate) from glycolysis is used by the cytosolic enzyme glycerol-3-phosphate dehydrogenase [NAD(+)] to synthesize sn-glycerol 3-phosphate. Second, the mitochondrial outer membrane enzyme glycerol-3-phosphate acyltransferase esterifies an acyl-group to the sn-1 position of sn-glycerol 3-phosphate to form 1-acyl-sn-glycerol 3-phosphate (lysophosphatidic acid or LPA). Third, the enzyme 1-acyl-sn-glycerol-3-phosphate acyltransferase converts LPA into phosphatidic acid (PA or 1,2-diacyl-sn-glycerol 3-phosphate) by esterifying an acyl-group to the sn-2 position of the glycerol backbone. PA is then transferred to the inner mitochondrial membrane to continue cardiolipin synthesis. Fourth, magnesium-dependent phosphatidate cytidylyltransferase catalyzes the conversion of PA into CDP-diacylglycerol. Fifth, CDP-diacylglycerol--glycerol-3-phosphate 3-phosphatidyltransferase synthesizes phosphatidylglycerophosphate (PGP). Sixth, phosphatidylglycerophosphatase and protein-tyrosine phosphatase dephosphorylates PGP to form phosphatidylglycerol (PG). Last, cardiolipin synthase catalyzes the synthesis of cardiolipin by transferring a phosphatidyl group from a second CDP-diacylglycerol to PG. It requires a divalent metal cation cofactor.

Reactions among these elements
1. Dihydroxyacetone phosphate + NADH => Glycerol 3-phosphate + NAD; catalysed by Glycerol-3-phosphate dehydrogenase [NAD(+)], cytoplasmic (Gpd1)
2. Oleoyl-CoA + Glycerol 3-phosphate => Coenzyme A + LysoPA(18:1(9Z)/0:0); catalysed by Glycerol-3-phosphate acyltransferase (Gpam), glycerol-3-phosphate acyltransferase
3. LysoPA(18:1(9Z)/0:0) + Osbondoyl-CoA => PA(18:1(9Z)/22:5(4Z,7Z,10Z,13Z,16Z)) + Coenzyme A; catalysed by 1-Acyl-sn-glycerol-3-phosphate acyltransferase epsilon (Agpat5)
4. Cytidine triphosphate + PA(18:1(9Z)/22:5(4Z,7Z,10Z,13Z,16Z)) => Pyrophosphate + CDP-DG(18:1(9Z)/22:5(4Z,7Z,10Z,13Z,16Z)); catalysed by Phosphatidate cytidylyltransferase 2 (Cds2)
5. CDP-DG(18:1(9Z)/22:5(4Z,7Z,10Z,13Z,16Z)) + Glycerol 3-phosphate => PGP(18:1(9Z)/22:5(4Z,7Z,10Z,13Z,16Z)) + Cytidine monophosphate; catalysed by CDP-diacylglycerol--glycerol-3-phosphate 3-phosphatidyltransferase, mitochondrial (Pgs1)

Proteins
Glycerol-3-phosphate dehydrogenase [NAD(+)], cytoplasmic (Gpd1, P13707); Glycerol-3-phosphate dehydrogenase [NAD(+)], cytoplasmic (Gpd1, Q5DTS5); 1-Acyl-sn-glycerol-3-phosphate acyltransferase epsilon (Agpat5, Q9D1E8); 1-acyl-sn-glycerol-3-phosphate acyltransferase epsilon (Agpat5, Q8CGN6); Phosphatidate cytidylyltransferase 2 (Cds2, Q99L43); Phosphatidate cytidylyltransferase 2 (Cds2, Q6NSU1); CDP-diacylglycerol--glycerol-3-phosphate 3-phosphatidyltransferase, mitochondrial (Pgs1, Q8BHF7); CDP-diacylglycerol--glycerol-3-phosphate 3-phosphatidyltransferase, mitochondrial (Pgs1, Q8R4R7); Phosphatidylglycerophosphatase and protein-tyrosine phosphatase 1 (Ptpmt1, Q66GT5); Phosphatidylglycerophosphatase and protein-tyrosine phosphatase 1 (Ptpmt1, Q9D622); Glycerol-3-phosphate acyltransferase; Cardiolipin synthase

Genes in the diagram
Gpam, Crls1

Metabolites
CDP-DG(18:1(9Z)/22:5(4Z,7Z,10Z,13Z,16Z)); Coenzyme A; Cytidine monophosphate; Cytidine triphosphate; Dihydroxyacetone phosphate; Glycerol 3-phosphate; Hydrogen Ion; LysoPA(18:1(9Z)/0:0); NAD; NADH; Oleoyl-CoA; Osbondoyl-CoA; PA(18:1(9Z)/22:5(4Z,7Z,10Z,13Z,16Z)); PG(16:0/16:0); PGP(18:1(9Z)/22:5(4Z,7Z,10Z,13Z,16Z)); Phosphate; Pyrophosphate; Water

References
PMID 3027100, PMID 3755721, PMID 3015943, PMID 1721057, PMID 16682971, PMID 16141072